One subsystem of Path2Models BMID000000141983, a genome-scale metabolic model of Shewanella sp. (strain MR-7): 1 reaction and 3 genes.
The model assigns no subsystems; reactions are grouped by the KEGG pathway of their KEGG reaction, so a group may be only a fragment of its pathway. Arrows are two-way because the pipeline did not curate directions.

reaction | equation | compartment | EC | gene rule | PMID
FMNH2:NAD+ oxidoreductase | 2 H(+) + NADH(2-) + flavin mononucleotide <=> FMNH2 + NAD(+) | intracellular | 1.5.1.-, 1.5.1.29, 1.5.1.39, 1.5.1.41, 1.5.1.42 | Shewmr7_3526 or MetaCyc_GHW6_1278_MONOMER or MetaCyc_GHW6_2399_MONOMER | -

Subsystem: Biosynthesis of type II polyketide products